# Acarbose and validamycin biosynthesis - Bifidobacterium adolescentis 22L
KEGG pathway badl00525
Organism: Bifidobacterium adolescentis 22L (Prokaryotes > Bacteria > Actinomycetota > Bifidobacterium)
Projected from a reference pathway through KEGG orthologs, so not all of it need apply to this organism.
Class: Metabolism > Biosynthesis of other secondary metabolites

[Reactions]
* D-Glucose 1-phosphate => dTDP-glucose. dTTP + D-Glucose 1-phosphate <=> Diphosphate + dTDP-glucose (R02328, EC 2.7.7.24). Catalysed by glucose-1-phosphate thymidylyltransferase: BADO_1358.
* dTDP-glucose => dTDP-4-oxo-6-deoxy-D-glucose. dTDP-glucose <=> dTDP-4-oxo-6-deoxy-D-glucose + H2O (R06513, EC 4.2.1.46). Catalysed by dTDP-glucose 4,6-dehydratase: BADO_1356, BADO_1528.
